A KEGG organism pathway
Organism: Escherichia coli O7:K1 CE10 (Prokaryotes > Bacteria > Enterobacteria > Escherichia)
The steps and any description are KEGG's general ones. This genome's genes are matched to them by orthology.

Reactions
L-Glutamate => L-Glutamyl 5-phosphate. ATP + L-Glutamate <=> ADP + L-Glutamyl 5-phosphate (R00239, EC 2.7.2.11). Catalysed by glutamate 5-kinase: proB (CE10_0243).
L-Glutamyl 5-phosphate => L-Glutamate 5-semialdehyde. L-Glutamate 5-semialdehyde + Orthophosphate + NADP+ <=> L-Glutamyl 5-phosphate + NADPH + H+ (R03313, EC 1.2.1.41). Catalysed by glutamate-5-semialdehyde dehydrogenase: proA (CE10_0244).

The pathway described above: Carbapenem biosynthesis - Escherichia coli O7:K1 CE10
KEGG pathway eoc00332
Class: Metabolism > Biosynthesis of other secondary metabolites

Carbapenems are broad-spectrum beta-lactam antibiotics, which are often considered as the antibiotics of last resort. A naturally occurring carbapenem, thienamycin, was first discovered in Streptomyces cattleya. This diagram shows how a simple carbapenem, carbapenem-3-carboxylate, is synthesized from malonyl-CoA and pyrroline-5-carboxylate. For structurally complex carbapenems, such as thienamycin, olivanic acid, epi-thienamycin and carbapenems of the OA-6129 group, uncertainty remains about the mechanism and timing for the inversion of the C-5 carbapenam bridgehead, the desaturation of the C-2/C-3 bond and the attachment of the C-2 and C-6 side chains.
